SRR9274607.asm1 (Gibbons-Lab/2021_microbiome_course_data): Murein Biosynthesis
Organism: an organism or community that the file does not name
16 reactions and 10 genes.
The model file names no subsystems; reactions are grouped by the subsystem or pathway that their identifiers have in BiGG, VMH, KEGG or MetaCyc, so a group may be only a fragment of its pathway.

1. N-Acetylneuraminate pyruvate-lyase (ACNPLYS), EC 2.5.1.56
   N-Acetyl-D-mannosamine + H2O + Phosphoenolpyruvate ⇌ N-Acetylneuraminate + Phosphate  (cytosol)

2. Murein polymerizing transglycosylase (MPTG)
   2 Undecaprenyl-diphospho-N-acetylmuramoyl-(N-acetylglucosamine)-L-ala-D-glu-meso-2,6-diaminopimeloyl-D-ala-D-ala [cytosol] → 2 H+ [cytosol] + Two linked disacharide pentapeptide murein units (uncrosslinked, middle of chain) [periplasm] + 2 Undecaprenyl diphosphate [cytosol]
   Genes: k141_1339_61 or k141_1499_9 or k141_677_5 or k141_845_50 or (k141_1339_61 and k141_1499_9) or (k141_1339_61 and k141_677_5) or (k141_1339_61 and k141_845_50)

3. Murein crosslinking transpeptidase 1A:(A2pm->D-ala) (periplasm) (MCTP1App)
   Two linked disacharide pentapeptide murein units (uncrosslinked, middle of chain) → D-Alanine + Two disacharide linked murein units, pentapeptide crosslinked tetrapeptide (A2pm->D-ala) (middle of chain)  (periplasm)
   Genes: k141_1339_65 or k141_2027_1 or k141_677_5 or k141_845_50 or k141_860_24

4. Murein D,D-carboxypeptidase (murein5px4p) (periplasm) (MDDCP1pp), EC 3.4.16.4
   H2O + Two disacharide linked murein units, pentapeptide crosslinked tetrapeptide (A2pm->D-ala) (middle of chain) → D-Alanine + Two disacharide linked murein units, tetrapeptide corsslinked tetrapeptide (A2pm->D-ala) (middle of chain)  (periplasm)
   Genes: k141_564_12

5. Murein L,D-carboxypeptidase (murein5px4p) (periplasm) (MLDCP1App), EC 3.4.17.13
   H2O + Two disacharide linked murein units, pentapeptide crosslinked tetrapeptide (A2pm->D-ala) (middle of chain) → D-Alanyl-D-alanine + Two disacharide linked murein units, tripeptide crosslinked tetrapeptide (A2pm->D-ala) (middle of chain)  (periplasm)
   Genes: k141_2055_70

6. Murein crosslinking transpeptidase 1B:(A2pm->A2pm) (periplasm) (MCTP1Bpp)
   Two linked disacharide pentapeptide murein units (uncrosslinked, middle of chain) → D-Alanyl-D-alanine + Two disacharide linked murein units, pentapeptide corsslinked tripeptide (A2pm->A2pm) (middle of chain)  (periplasm)
   Genes: k141_2027_1 or k141_2055_70 or k141_677_5 or k141_845_50 or k141_860_24

7. Murein L,D-carboxypeptidase (murein5px3p) (periplasm) (MLDCP3App), EC 3.4.17.13
   H2O + Two disacharide linked murein units, pentapeptide corsslinked tripeptide (A2pm->A2pm) (middle of chain) → D-Alanyl-D-alanine + Two disacharide linked murein units, tripeptide crosslinked tripeptide (A2pm->A2pm) (middle of chain)  (periplasm)
   Genes: k141_2055_70

8. Murein D,D-carboxypeptidase (murein5p5p) (periplasm) (MDDCP3pp), EC 3.4.16.4
   H2O + Two linked disacharide pentapeptide murein units (uncrosslinked, middle of chain) → D-Alanine + Two linked disacharide pentapeptide and tetrapeptide murein units (uncrosslinked, middle of chain)  (periplasm)
   Genes: k141_564_12

9. Murein D,D-carboxypeptidase (murein5p4p) (periplasm) (MDDCP4pp), EC 3.4.16.4
   H2O + Two linked disacharide pentapeptide and tetrapeptide murein units (uncrosslinked, middle of chain) → D-Alanine + Two linked disacharide tetrapeptide murein units (uncrosslinked, middle of chain)  (periplasm)
   Genes: k141_564_12

10. Murein L,D-carboxypeptidase (murein4p4p) (periplasm) (MLDCP1Bpp), EC 3.4.17.13
   H2O + Two linked disacharide tetrapeptide murein units (uncrosslinked, middle of chain) → D-Alanine + Two linked disacharide tetrapeptide and tripeptide murein units (uncrosslinked, middle of chain)  (periplasm)
   Genes: k141_2055_70

11. Murein L,D-carboxypeptidase (murein4p3p) (periplasm) (MLDCP2Bpp), EC 3.4.17.13
   H2O + Two linked disacharide tetrapeptide and tripeptide murein units (uncrosslinked, middle of chain) → D-Alanine + Two linked disacharide tripeptide murein units (uncrosslinked, middle of chain)  (periplasm)
   Genes: k141_2055_70

12. Murein L,D-carboxypeptidase (murein5p5p) (periplasm) (MLDCP2App), EC 3.4.17.13
   H2O + Two linked disacharide pentapeptide murein units (uncrosslinked, middle of chain) → D-Alanyl-D-alanine + Two linked disacharide pentapeptide and tripeptide murein units (uncrosslinked, middle of chain)  (periplasm)
   Genes: k141_2055_70

13. Murein D,D-carboxypeptidase (murein5p3p) (periplasm) (MDDCP5pp), EC 3.4.16.4
   H2O + Two linked disacharide pentapeptide and tripeptide murein units (uncrosslinked, middle of chain) → D-Alanine + Two linked disacharide tetrapeptide and tripeptide murein units (uncrosslinked, middle of chain)  (periplasm)
   Genes: k141_564_12

14. Murein polymerizing transglycosylase 2 (three linked units) (MPTG2)
   Two linked disacharide pentapeptide murein units (uncrosslinked, middle of chain) [periplasm] + Undecaprenyl-diphospho-N-acetylmuramoyl-(N-acetylglucosamine)-L-ala-D-glu-meso-2,6-diaminopimeloyl-D-ala-D-ala [cytosol] → H+ [cytosol] + Three linked disacharide pentapeptide murein units (uncrosslinked, middle of chain) [periplasm] + Undecaprenyl diphosphate [cytosol]
   Genes: k141_1339_61 or k141_1499_9 or k141_2188_34 or k141_677_5 or k141_845_50 or (k141_1339_61 and k141_1499_9) or (k141_1339_61 and k141_677_5) or (k141_1339_61 and k141_845_50)

15. Murein crosslinking transpeptidase 1A:(A2pm->D-ala) (periplasm) (MCTP2App)
   Three linked disacharide pentapeptide murein units (uncrosslinked, middle of chain) → 2 D-Alanine + Three disacharide linked murein units (pentapeptide crosslinked tetrapeptide (A2pm->D-ala) tetrapeptide corsslinked tetrapeptide (A2pm->D-ala)) (middle of chain)  (periplasm)
   Genes: k141_1339_65 or k141_2027_1 or k141_677_5 or k141_845_50 or k141_860_24

16. Murein D,D-carboxypeptidase (murein5px4px4p) (periplasm) (MDDCP2pp), EC 3.4.16.4
   H2O + Three disacharide linked murein units (pentapeptide crosslinked tetrapeptide (A2pm->D-ala) tetrapeptide corsslinked tetrapeptide (A2pm->D-ala)) (middle of chain) → D-Alanine + Three disacharide linked murein units (tetrapeptide crosslinked tetrapeptide (A2pm->D-ala) & tetrapeptide corsslinked tetrapeptide (A2pm->D-ala)) (middle of chain)  (periplasm)
   Genes: k141_564_12

Genes: k141_1339_65, k141_2027_1, k141_677_5, k141_845_50, k141_860_24, k141_2055_70, k141_564_12, k141_1339_61, k141_1499_9, k141_2188_34